One subsystem of Alcanivorax-pacificus (paromita98/RECONSTRUCTION-OF-GENOME-SCALE-METABOLIC-MODEL), a genome-scale metabolic model of Isoalcanivorax pacificus: 4 reactions and 3 genes.

reaction | equation | compartment | EC | gene rule | PMID
L-Cysteine hydrogen-sulfide-lyase (deaminating; pyruvate-forming) | H2O + L-Cysteine → H+ + NH3 + Pyruvate + H2S | cytosol | 4.4.1.1, 4.2.1.15 | NZ_CP004387_1_1842771_1843877 or NZ_CP004387_1_3872902_3871640 | -
L-homocysteine hydrogen-sulfide-lyase | Homocysteine ⇌ H+ + H2S + 2-Aminobut-2-enoate | cytosol | 4.4.1.2 | NZ_CP004387_1_1842771_1843877 or NZ_CP004387_1_3872890_3871643 | -
2-Aminobut-2-enoate aminohydrolase (spontaneous) | H2O + 2-Aminobut-2-enoate → NH3 + 2-Oxobutyrate | cytosol | 4.4.1.2 | NZ_CP004387_1_1842771_1843877 or NZ_CP004387_1_3872890_3871643 | -
L-homocysteine hydrogen-sulfide-lyase (deaminating; 2-oxobutanoate-forming) | H2O + Homocysteine → H+ + NH3 + 2-Oxobutyrate + H2S | cytosol | 4.4.1.2 | NZ_CP004387_1_1842771_1843877 or NZ_CP004387_1_3872890_3871643 | -

Subsystem: hydrogen sulfide biosynthesis II (mammalian)